Model Exported from COBRA Toolbox (emilpaulitz/PCM): MetaCyc:L-ornithine biosynthesis I
Organism: Arabidopsis thaliana
5 reactions and 8 genes.

- H2O, water + N-Acetylornithine => Acetate + L-Ornithine + H+, proton in the chloroplast. N2-acetyl-L-ornithine amidohydrolase (EC 3.5.1.14, 3.5.1.16), encoded by Potri.001G143200 or Potri.003G091100. Evidence and GPR from Uniprot or BRENDA
- alpha-Ketoglutarate, 2-Oxoglutarate + H+, proton + N-Acetylornithine <=> Glutamate + N-Acetyl-L-glutamate 5-semialdehyde in the chloroplast. N2-Acetyl-L-ornithine:2-oxoglutarate aminotransferase (EC 2.6.1.11), encoded by LOC116267454.
- [FA0705] CoA 2:0 [Acetyl coenzyme A] + Glutamate + H+, proton <=> CoA + N-Acetyl-L-glutamate in the chloroplast. acetyl-CoA:L-glutamate N-acetyltransferase (EC 2.3.1.1), encoded by AT2G37500 [At2g37500] or NAGS2 [At4g37670] or NAGS1 [At2g22910].
- Adenosine 5-triphosphate + H+, proton + N-Acetyl-L-glutamate <=> Adenosine 5-diphosphate + N-Acetyl-L-glutamate 5-phosphate in the chloroplast. ATP:N-acetyl-L-glutamate 5-phosphotransferase (EC 2.7.2.8), encoded by LOC116253433.
- NADP+ + Orthophosphate + H+, proton + N-Acetyl-L-glutamate 5-semialdehyde <=> NADPH + N-Acetyl-L-glutamate 5-phosphate in the chloroplast. N-acetyl-L-glutamate-5-semialdehyde:NADP+ 5-oxidoreductase (phosphrylating) (EC 1.2.1.38), encoded by LOC116253705.

Genes: LOC116267454, LOC116253433, LOC116253705, AT2G37500, NAGS2, NAGS1, Potri.001G143200, Potri.003G091100